A KEGG organism pathway
Organism: Hydrogenophaga sp. BPS33 (Prokaryotes > Bacteria > Betaproteobacteria > Hydrogenophaga)
Projected from a reference pathway through KEGG orthologs, so not all of it need apply to this organism.

Reactions:
- L-Aspartate => 4-Phospho-L-aspartate. ATP + L-Aspartate <=> ADP + 4-Phospho-L-aspartate (R00480, EC 2.7.2.4). Catalysed by aspartate kinase: F9K07_18850.
- Sulfate => Adenylyl sulfate. ATP + Sulfate <=> Diphosphate + Adenylyl sulfate (R00529, EC 2.7.7.4). Catalysed by sulfate adenylyltransferase subunit 1: F9K07_16035; sulfate adenylyltransferase subunit 2: cysD (F9K07_16030).
- Pyruvate + L-Aspartate 4-semialdehyde => (2S,4S)-4-Hydroxy-2,3,4,5-tetrahydrodipicolinate. L-Aspartate 4-semialdehyde + Pyruvate <=> (2S,4S)-4-Hydroxy-2,3,4,5-tetrahydrodipicolinate + H2O (R10147, EC 4.3.3.7). Catalysed by 4-hydroxy-tetrahydrodipicolinate synthase: F9K07_10425, dapA (F9K07_17440), F9K07_19410, F9K07_22060, F9K07_27715.
- (2S,4S)-4-Hydroxy-2,3,4,5-tetrahydrodipicolinate => 2,3,4,5-Tetrahydrodipicolinate. 2,3,4,5-Tetrahydrodipicolinate + NAD+ + H2O <=> (2S,4S)-4-Hydroxy-2,3,4,5-tetrahydrodipicolinate + NADH + H+ (R04198, EC 1.17.1.8). Catalysed by 4-hydroxy-tetrahydrodipicolinate reductase: dapB (F9K07_28210).
- (2S,4S)-4-Hydroxy-2,3,4,5-tetrahydrodipicolinate => 2,3,4,5-Tetrahydrodipicolinate. 2,3,4,5-Tetrahydrodipicolinate + NADP+ + H2O <=> (2S,4S)-4-Hydroxy-2,3,4,5-tetrahydrodipicolinate + NADPH + H+ (R04199, EC 1.17.1.8). Catalysed by 4-hydroxy-tetrahydrodipicolinate reductase: dapB.
- (S)-4-Hydroxymandelate => 4-Hydroxyphenylglyoxylate. (S)-4-Hydroxymandelate + Oxygen <=> 4-Hydroxyphenylglyoxylate + Hydrogen peroxide (R06633, EC 1.1.3.46). Catalysed by 4-hydroxymandelate oxidase: F9K07_18330.

Other genes on the map:
- asd (F9K07_09630): aspartate-semialdehyde dehydrogenase [K00133; EC 1.2.1.11]

The pathway described above: Monobactam biosynthesis - Hydrogenophaga sp. BPS33
KEGG pathway hyn00261
Class: Metabolism > Biosynthesis of other secondary metabolites

Monobactams are beta-lactam antibiotics containing a monocyclic beta-lactam nucleus, which is structurally different from penicillin and cephalosporin core structures with another fused ring. This diagram shows biosynthesis of nocardicin A, a naturally occurring monobactam, via the pentapeptide formed by condensation of L-4-hydroxyphenylglycine (L-pHPG), L-arginine and L-serine. Other naturally occurring monobactams are also shown but the biosynthetic pathway is not yet fully characterized. Sulfazecin and other 3-aminomonobactamic acid derivatives are derived from serine or threonine, and tabtoxinine-beta-lactam is a phytotoxin. Aztreonam, a synthetic monobactam originally isolated as SQ 26,180 from Chromobacterium violaceum, is the first clinically used monobactam.
